Lysine biosynthesis in Mannheimia haemolytica M42548
Subsystem of KBase model GCF_000376645.1, a genome-scale metabolic model of Mannheimia haemolytica M42548. It holds 8 reactions and 5 genes.
The model file names no subsystems; reactions are grouped by the subsystem or pathway that their identifiers have in BiGG, VMH, KEGG or MetaCyc, so a group may be only a fragment of its pathway.

1. rxn03012, EC 3.5.99.-
   L-2-Amino-6-oxopimelate => H2O + H+ + tetrahydrodipicolinate  (cytosol)

2. Succinyl-CoA:2,3,4,5-tetrahydropyridine-2,6-dicarboxylate N-succinyltransferase, EC 2.3.1.117
   CoA + N-Succinyl-L-2-amino-6-oxopimelate => H2O + Succinyl-CoA + tetrahydrodipicolinate  (cytosol)
   Genes: MHH_RS17785

3. N-Succinyl-LL-2,6-diaminoheptanedioate amidohydrolase, EC 3.5.1.18
   H2O + N-Succinyl-L-2,6-diaminopimelate <=> Succinate + LL-2,6-Diaminopimelate  (cytosol)
   Genes: MHH_RS15100

4. LL-2,6-Diaminoheptanedioate 2-epimerase, EC 5.1.1.7
   LL-2,6-Diaminopimelate <=> meso-2,6-Diaminopimelate  (cytosol)
   Genes: MHH_RS17130

5. UDP-N-acetylmuramoyl-L-alanyl-D-glutamate:(L)-meso-2,6-diaminoheptanedioate gamma-ligase (ADP-forming), EC 6.3.2.13
   ATP + meso-2,6-Diaminopimelate + UDP-N-acetylmuramoyl-L-alanyl-D-glutamate => ADP + Phosphate + H+ + UDP-N-acetylmuramoyl-L-alanyl-D-gamma-glutamyl-meso-2-6-diaminopimelate  (cytosol)
   Genes: MHH_RS14250

6. UDP-N-acetylmuramoyl-L-alanyl-D-glutamyl-meso-2,6-diaminoheptanedioate:D-alanyl-D-alanine ligase(ADP-forming), EC 6.3.2.10, 6.3.2.15
   ATP + Ala-Ala + UDP-N-acetylmuramoyl-L-alanyl-D-gamma-glutamyl-meso-2-6-diaminopimelate => ADP + Phosphate + H+ + UDP-N-acetylmuramoyl-L-alanyl-D-glutamyl-6-carboxy-L-lysyl-D-alanyl- D-alanine  (cytosol)

7. meso-2,6-diaminoheptanedioate carboxy-lyase (L-lysine-forming), EC 4.1.1.20
   H+ + meso-2,6-Diaminopimelate => CO2 + L-Lysine  (cytosol)
   Genes: MHH_RS16010

8. 2,3,4,5-Tetrahydrodipicolinate:NADP+ oxidoreductase, EC 1.3.1.26
   NADPH + H+ + Dihydrodipicolinate => NADP + tetrahydrodipicolinate  (cytosol)